One subsystem of blankName (saracardoso/Metabolic_Models), a genome-scale metabolic model of Homo sapiens: 21 reactions and 45 genes.

1. MAR00153, EC 6.2.1.17, 6.2.1.1, 3.1.2.2
   ATP + CoA + propanoate => AMP + PPi + propanoyl-CoA  (cytosol)
   Genes: ACSS3 or ACSS2 or ACSS1
   Evidence: PMID 11013297, 11013297, 10843999, 11150295, 1924964, 2009071, 7341659 Closed in the default model.

2. MAR04331, EC 6.2.1.17, 6.2.1.1
   AMP + H+ + propanoyl-CoA => CoA + propinol adenylate  (cytosol)
   Genes: ACSS3 or ACSS2 or ACSS1
   Evidence: PMID 10843999, 1924964, 2009071, 2884217, 7341659 Closed in the default model.

3. MAR08078
   H2O + OAA + propanoyl-CoA => 2-methylcitrate + CoA + H+  (cytosol)

4. MAR03800, EC 1.2.7.2
   2-oxobutyrate + CoA + NAD+ => CO2 + NADH + propanoyl-CoA  (mitochondria)
   Genes: BCKDHB and DLD and DBT and BCKDHA
   Evidence: PMID 2649080, 283398, 3718468, 9381974

5. MAR03212, EC 1.3.99.3
   FAD + propanoyl-CoA => acrylyl-CoA + FADH2  (mitochondria)
   Genes: ACAD10 or ACADM or ACADS or ACAD8 or ACAD9 or ACADSB or ACAD11 Closed in the default model.

6. MAR03797, EC 6.2.1.17
   AMP + PPi + propanoyl-CoA => ATP + CoA + propanoate  (mitochondria)
   Genes: ACSS3 or ACSS2 or ACSS1
   Evidence: PMID 10843999, 11150295, 1924964, 2009071, 7341659 Closed in the default model.

7. MAR04460, EC 6.2.1.1, 6.2.1.17
   ATP + H+ + propanoate => PPi + propinol adenylate  (mitochondria)
   Genes: ACSS3 or ACSS2 or ACSS1
   Evidence: PMID 10843999, 1924964, 2009071, 2884217, 7341659 Closed in the default model.

8. Formation of 2-Methyl-3-Oxo-Valeryl Coa, EC 2.3.1.9
   2 propanoyl-CoA => CoA + 2-Methyl-3-Oxo-Valeryl Coenzyme A  (mitochondria)
   Genes: ACAT1 Closed in the default model.

9. Formation of 2-Methyl-3-Oxo-Valerate
   H2O + 2-Methyl-3-Oxo-Valeryl Coenzyme A => CoA + H+ + 2-Methyl-3-Oxo-Valerate  (mitochondria) Closed in the default model.

10. MAR04105, EC 4.1.1.9
   H+ + malonyl-CoA => acetyl-CoA + CO2  (cytosol)
   Genes: MLYCD
   Evidence: PMID 101148, 10455107, 15003260, 4180063, 4731972, 5578610, 9869665

11. MAR04106, EC 4.1.1.9
   H+ + malonyl-CoA => acetyl-CoA + CO2  (mitochondria)
   Genes: MLYCD
   Evidence: PMID 101148, 10455107, 15003260, 4180063, 4731972, 5578610, 9869665

12. MAR04107, EC 4.1.1.9
   H+ + malonyl-CoA => acetyl-CoA + CO2  (peroxisome)
   Genes: MLYCD
   Evidence: PMID 101148, 10455107, 15003260, 4180063, 4731972, 5578610, 9869665

13. MAR04459, EC 6.2.1.1, 6.2.1.17
   ATP + H+ + propanoate => PPi + propinol adenylate  (cytosol)
   Genes: ACSS3 or ACSS2 or ACSS1
   Evidence: PMID 10843999, 1924964, 2009071, 2884217, 7341659 Closed in the default model.

14. MAR04464, EC 4.1.1.4
   acetoacetate + H+ => acetone + CO2  (mitochondria)
   Evidence: PMID 4076528, 4624981, 963888

15. MAR04741, EC 3.1.2.4
   3-hydroxypropionyl-CoA + H2O => CoA + H+ + hydracrylate  (mitochondria)
   Genes: HIBCH
   Evidence: PMID 10989434, 8188708, 8824301

16. MAR04497, EC 1.1.1.59
   hydracrylate + NAD+ => 3-oxopropanoate + H+ + NADH  (mitochondria)
   Genes: DHCR24
   Evidence: PMID 13672942 Closed in the default model.

17. MAR04282, EC 1.2.1.18, 1.2.1.27
   3-oxopropanoate + CoA + NAD+ => acetyl-CoA + CO2 + NADH  (mitochondria)
   Genes: ALDH6A1
   Evidence: PMID 10989432, 1527093, 2768248, 4285894 Closed in the default model.

18. MAR09803
   2 H+ + malonyl-CoA + NADPH <=> H2O + NADP+ + 3-oxopropionyl-CoA  (mitochondria)

19. MAR09804, EC 1.1.1.-
   3-hydroxypropionyl-CoA + NADP+ <=> H+ + NADPH + 3-oxopropionyl-CoA  (mitochondria)
   Genes: HSD17B14 or HSD3B7 or DHRS2 or HTATIP2 or RDH10 or MDH1B or RDH12 or CBR4 or CTBP1 or RDH13 or BDH2 or HSD11B1L or SDR9C7 or SDR16C5 or HSD11B2 or SDR42E2 or SDR42E1 or WWOX or AKR1C1 or ADH5 or AKR1B10 or HSD17B11 or AKR1C4 or HSD17B8 or AKR1B15 or RDH14

20. Acetate Coenzyme A Ligase (ADP-Forming), EC 6.2.1.13
   ATP + CoA + propanoate => ADP + Pi + propanoyl-CoA  (cytosol)
   Genes: ACSS2
   Evidence: PMID 10843999 Closed in the default model.

21. Formation of 2-Methyl-3-Hydroxy-Valerate
   H+ + NADH + 2-Methyl-3-Oxo-Valerate => NAD+ + 2-Methyl-3-Hydroxy-Valerate  (cytosol) Closed in the default model.

Genes: ACSS3, ACSS2, ACSS1, ACAD10, ACADM, ACADS, ACAD8, ACAD9, ACADSB, ACAD11, BCKDHB, DLD, DBT, BCKDHA, MLYCD, ALDH6A1, DHCR24, HIBCH, HSD17B14, HSD3B7, DHRS2, HTATIP2, RDH10, MDH1B, RDH12, CBR4, CTBP1, RDH13, BDH2, HSD11B1L, SDR9C7, SDR16C5, HSD11B2, SDR42E2, SDR42E1, WWOX, AKR1C1, ADH5, AKR1B10, HSD17B11, AKR1C4, HSD17B8, AKR1B15, RDH14, ACAT1

Subsystem: Propanoate metabolism